L-arginine biosynthesis III (via N-acetyl-L-citrulline) in Dyadobacter sp. SG02
Subsystem of Dyadobacter_sp_SG02 (AuReMe/HoloInteract), a genome-scale metabolic model of Dyadobacter sp. SG02. It holds 7 reactions and 8 genes.

reaction | equation | compartment | EC | gene rule | PMID
ARGSUCCINSYN-RXN: argininosuccinate synthase | L-aspartate + L-citrulline + ATP -> H+ + L-arginino-succinate + diphosphate + AMP | cytosol | - | BMW93_RS19695 | -
ARGSUCCINLYA-RXN: argininosuccinate lyase | L-arginino-succinate <-> L-arginine + fumarate | cytosol | - | BMW93_RS11025 | -
CARBPSYN-RXN: glutamine-hydrolyzing carbamoyl-phosphate synthase small subunit | 2 ATP + L-glutamine + hydrogencarbonate + H2O -> L-glutamate + carbamoyl phosphate + 2 ADP + phosphate + 2 H+ | cytosol | - | (BMW93_RS19420) or (BMW93_RS16625) | -
2.1.3.9-RXN: N-acetylornithine carbamoyltransferase | N-acetyl-L-ornithine + carbamoyl phosphate <-> H+ + N-acetyl-L-citrulline + phosphate | cytosol | - | BMW93_RS19670 | -
N-ACETYLTRANSFER-RXN: n-acetylglutamate synthase | L-glutamate + acetyl-CoA <-> H+ + N-acetyl-L-glutamate + coenzyme A | cytosol | - | BMW93_RS31900 | -
ACETYLGLUTKIN-RXN: acetylglutamate kinase | N-acetyl-L-glutamate + ATP <-> N-acetylglutamyl-phosphate + ADP | cytosol | - | BMW93_RS11045 | -
N-ACETYLGLUTPREDUCT-RXN: N-acetyl-gamma-glutamyl-phosphate reductase | N-acetyl-L-glutamate 5-semialdehyde + NADP+ + phosphate <-> H+ + N-acetylglutamyl-phosphate + NADPH | cytosol | - | BMW93_RS19680 | -

Genes: BMW93_RS19670, BMW93_RS11045, BMW93_RS11025, BMW93_RS19695, BMW93_RS19420, BMW93_RS16625, BMW93_RS19680, BMW93_RS31900